One subsystem of AGORA2 Escherichia coli 95 0183, a genome-scale metabolic model of Escherichia coli 95 0183, version 2.01: 1141 reactions (part 5 of 6).

reaction | equation | compartment | EC | gene rule | PMID
3-(n-Morpholino)Propanesulfonic Acid diffusion extracellular to periplasm | 3-(n-Morpholino)Propanesulfonic Acid [extracellular space] <-> 3-(n-Morpholino)Propanesulfonic Acid [periplasm] | several | - | - | -
MOPS transport via ABC system, periplasmatic | ATP [cytosol] + Water [cytosol] + 3-(n-Morpholino)Propanesulfonic Acid [periplasm] -> ADP [cytosol] + proton [cytosol] + 3-(n-Morpholino)Propanesulfonic Acid [cytosol] + hydrogenphosphate [cytosol] | several | - | - | -
Menaquinone 7 secretion, periplasmatic | Menaquinone 7 [cytosol] -> Menaquinone 7 [periplasm] | several | - | - | -
Menaquinone 7 diffusion extracellular to periplasm | Menaquinone 7 [extracellular space] <-> Menaquinone 7 [periplasm] | several | - | - | -
Morphine 3-Glucuronide diffusion extracellular to periplasm | Morphine 3-Glucuronide [extracellular space] <-> Morphine 3-Glucuronide [periplasm] | several | - | - | -
Glucuronate transport in via proton symport Morphine 3-Glucuronide, periplasmatic | proton [periplasm] + Morphine 3-Glucuronide [periplasm] -> proton [cytosol] + Morphine 3-Glucuronide [cytosol] | several | - | - | -
Morphine 6-Glucuronide diffusion extracellular to periplasm | Morphine 6-Glucuronide [extracellular space] <-> Morphine 6-Glucuronide [periplasm] | several | - | - | -
Glucuronate transport in via proton symport Morphine 6-Glucuronide, periplasmatic | proton [periplasm] + Morphine 6-Glucuronide [periplasm] -> proton [cytosol] + Morphine 6-Glucuronide [cytosol] | several | - | - | -
beta-glucuronidase reaction product export Morphine, periplasmatic | Morphine [cytosol] -> Morphine [periplasm] | several | - | - | -
Morphine diffusion extracellular to periplasm | Morphine [extracellular space] <-> Morphine [periplasm] | several | - | - | -
methanesulfonate diffusion extracellular to periplasm | methanesulfonate [extracellular space] <-> methanesulfonate [periplasm] | several | - | - | -
methanesulfonate transport via ABC system (periplasm), periplasmatic | ATP [cytosol] + Water [cytosol] + methanesulfonate [periplasm] -> ADP [cytosol] + proton [cytosol] + methanesulfonate [cytosol] + hydrogenphosphate [cytosol] | several | - | - | -
Transport of Thf, Extracellular , periplasmatic | 5-Methyltetrahydrofolate [cytosol] -> 5-Methyltetrahydrofolate [periplasm] | several | - | - | -
Metronidazole Beta-D-Glucuronide diffusion extracellular to periplasm | Metronidazole Beta-D-Glucuronide [extracellular space] <-> Metronidazole Beta-D-Glucuronide [periplasm] | several | - | - | -
Glucuronate transport in via proton symport Metronidazole Beta-D-Glucuronide, periplasmatic | proton [periplasm] + Metronidazole Beta-D-Glucuronide [periplasm] -> proton [cytosol] + Metronidazole Beta-D-Glucuronide [cytosol] | several | - | - | -
beta-glucuronidase reaction product export Metronidazole, periplasmatic | Metronidazole [cytosol] -> Metronidazole [periplasm] | several | - | - | -
Metronidazole diffusion extracellular to periplasm | Metronidazole [extracellular space] <-> Metronidazole [periplasm] | several | - | - | -
Sodium diffusion extracellular to periplasm | Sodium [extracellular space] <-> Sodium [periplasm] | several | - | - | -
Nicotinic acid transport by proton symport reversible, periplasmatic | proton [cytosol] + Nicotinate [cytosol] <-> proton [periplasm] + Nicotinate [periplasm] | several | - | - | -
Nicotinate diffusion extracellular to periplasm | Nicotinate [extracellular space] <-> Nicotinate [periplasm] | several | - | - | -
Sodium Proton Antiporter (H:Na Is 1:1), periplasmatic | proton [periplasm] + Sodium [cytosol] <-> proton [cytosol] + Sodium [periplasm] | several | - | - | -
Nicotinamide transport by proton symport reversible, periplasmatic | proton [cytosol] + Nicotinamide [cytosol] <-> proton [periplasm] + Nicotinamide [periplasm] | several | - | - | -
Nicotinamide diffusion extracellular to periplasm | Nicotinamide [extracellular space] <-> Nicotinamide [periplasm] | several | - | - | -
Nitrosochloramphenicol diffusion extracellular to periplasm | Nitrosochloramphenicol [extracellular space] <-> Nitrosochloramphenicol [periplasm] | several | - | - | -
Transport of Ammonium ion, periplasmatic | Ammonium [periplasm] <-> Ammonium [cytosol] | several | - | - | -
Ammonium diffusion extracellular to periplasm | Ammonium [extracellular space] <-> Ammonium [periplasm] | several | - | - | -
NMN diffusion extracellular to periplasm | NMN [extracellular space] <-> NMN [periplasm] | several | - | - | -
NMN permease, periplasmatic | NMN [periplasm] -> NMN [cytosol] | several | - | - | -
Nitrite diffusion extracellular to periplasm | Nitrite [extracellular space] <-> Nitrite [periplasm] | several | - | - | -
nitrite transport in via proton symport, irreversible, periplasmatic | proton [periplasm] + Nitrite [periplasm] -> proton [cytosol] + Nitrite [cytosol] | several | - | - | -
nitrate transport in via nitrite antiport, periplasmatic | Nitrite [cytosol] + Nitrate [periplasm] -> Nitrite [periplasm] + Nitrate [cytosol] | several | - | - | -
Nitrate diffusion extracellular to periplasm | Nitrate [extracellular space] <-> Nitrate [periplasm] | several | - | - | -
nitrate transport via ABC system, periplasmatic | ATP [cytosol] + Water [cytosol] + Nitrate [periplasm] -> ADP [cytosol] + proton [cytosol] + Nitrate [cytosol] + hydrogenphosphate [cytosol] | several | 3.6.3.26 | - | -
nitrate transport in via proton symport, periplasmatic | proton [periplasm] + Nitrate [periplasm] -> proton [cytosol] + Nitrate [cytosol] | several | - | - | -
Nisoldipine (M5) Glucuronide diffusion extracellular to periplasm | Nisoldipine (M5) Glucuronide [extracellular space] <-> Nisoldipine (M5) Glucuronide [periplasm] | several | - | - | -
Glucuronate transport in via proton symport Nisoldipine (M5) Glucuronide, periplasmatic | proton [periplasm] + Nisoldipine (M5) Glucuronide [periplasm] -> proton [cytosol] + Nisoldipine (M5) Glucuronide [cytosol] | several | - | - | -
beta-glucuronidase reaction product export Nisoldipine (M5), periplasmatic | Nisoldipine (M5) [cytosol] -> Nisoldipine (M5) [periplasm] | several | - | - | -
Nisoldipine (M5) diffusion extracellular to periplasm | Nisoldipine (M5) [extracellular space] <-> Nisoldipine (M5) [periplasm] | several | - | - | -
Norverapamil Glucuronide diffusion extracellular to periplasm | Norverapamil Glucuronide [extracellular space] <-> Norverapamil Glucuronide [periplasm] | several | - | - | -
Glucuronate transport in via proton symport Norverapamil Glucuronide, periplasmatic | proton [periplasm] + Norverapamil Glucuronide [periplasm] -> proton [cytosol] + Norverapamil Glucuronide [cytosol] | several | - | - | -
Norverapamil diffusion extracellular to periplasm | Norverapamil [extracellular space] <-> Norverapamil [periplasm] | several | - | - | -
Nitrazepam, Benzalin, Neozepam diffusion extracellular to periplasm | Nitrazepam, Benzalin, Neozepam [extracellular space] <-> Nitrazepam, Benzalin, Neozepam [periplasm] | several | - | - | -
N-Hydroxylated Phenacetin Glucuronide diffusion extracellular to periplasm | N-Hydroxylated Phenacetin Glucuronide [extracellular space] <-> N-Hydroxylated Phenacetin Glucuronide [periplasm] | several | - | - | -
Glucuronate transport in via proton symport N-Hydroxylated Phenacetin Glucuronide, periplasmatic | N-Hydroxylated Phenacetin Glucuronide [periplasm] + proton [periplasm] -> N-Hydroxylated Phenacetin Glucuronide [cytosol] + proton [cytosol] | several | - | - | -
beta-glucuronidase reaction product export N-Hydroxylated Phenacetin, periplasmatic | N-Hydroxylated Phenacetin [cytosol] -> N-Hydroxylated Phenacetin [periplasm] | several | - | - | -
N-Hydroxylated Phenacetin diffusion extracellular to periplasm | N-Hydroxylated Phenacetin [extracellular space] <-> N-Hydroxylated Phenacetin [periplasm] | several | - | - | -
O2 transport in via diffusion, periplasmatic | O2 [periplasm] -> O2 [cytosol] | several | - | - | -
O2 diffusion extracellular to periplasm | O2 [extracellular space] <-> O2 [periplasm] | several | - | - | -
octadecanoate (n-C18:0) diffusion extracellular to periplasm | octadecanoate (n-C18:0) [extracellular space] <-> octadecanoate (n-C18:0) [periplasm] | several | - | - | -
Octadecanoate transport via proton symport, periplasmatic | proton [periplasm] + octadecanoate (n-C18:0) [periplasm] -> proton [cytosol] + octadecanoate (n-C18:0) [cytosol] | several | - | - | -
O-Desmethylepigalantamine Glucuronide diffusion extracellular to periplasm | O-Desmethylepigalantamine Glucuronide [extracellular space] <-> O-Desmethylepigalantamine Glucuronide [periplasm] | several | - | - | -
Glucuronate transport in via proton symport O-Desmethylepigalantamine Glucuronide, periplasmatic | proton [periplasm] + O-Desmethylepigalantamine Glucuronide [periplasm] -> proton [cytosol] + O-Desmethylepigalantamine Glucuronide [cytosol] | several | - | - | -
beta-glucuronidase reaction product export O-Desmethylepigalantamine, periplasmatic | O-Desmethylepigalantamine [cytosol] -> O-Desmethylepigalantamine [periplasm] | several | - | - | -
O-Desmethylepigalantamine diffusion extracellular to periplasm | O-Desmethylepigalantamine [extracellular space] <-> O-Desmethylepigalantamine [periplasm] | several | - | - | -
O-Desmethylgalantamine Glucuronide diffusion extracellular to periplasm | O-Desmethylgalantamine Glucuronide [extracellular space] <-> O-Desmethylgalantamine Glucuronide [periplasm] | several | - | - | -
Glucuronate transport in via proton symport O-Desmethylgalantamine Glucuronide, periplasmatic | proton [periplasm] + O-Desmethylgalantamine Glucuronide [periplasm] -> proton [cytosol] + O-Desmethylgalantamine Glucuronide [cytosol] | several | - | - | -
beta-glucuronidase reaction product export O-Desmethylgalantamine, periplasmatic | O-Desmethylgalantamine [cytosol] -> O-Desmethylgalantamine [periplasm] | several | - | - | -
O-Desmethylgalantamine diffusion extracellular to periplasm | O-Desmethylgalantamine [extracellular space] <-> O-Desmethylgalantamine [periplasm] | several | - | - | -
Etravarine Monohydroxylated Glucuronide (M7) diffusion extracellular to periplasm | Etravarine Monohydroxylated Glucuronide (M7) [extracellular space] <-> Etravarine Monohydroxylated Glucuronide (M7) [periplasm] | several | - | - | -
Glucuronate transport in via proton symport Etravarine Monohydroxylated Glucuronide (M7), periplasmatic | proton [periplasm] + Etravarine Monohydroxylated Glucuronide (M7) [periplasm] -> proton [cytosol] + Etravarine Monohydroxylated Glucuronide (M7) [cytosol] | several | - | - | -
beta-glucuronidase reaction product export Etravarine Monohydroxylated (M1  M2  M3), periplasmatic | Etravarine Monohydroxylated (M1, M2, M3) [cytosol] -> Etravarine Monohydroxylated (M1, M2, M3) [periplasm] | several | - | - | -
Etravarine Monohydroxylated (M1, M2, M3) diffusion extracellular to periplasm | Etravarine Monohydroxylated (M1, M2, M3) [extracellular space] <-> Etravarine Monohydroxylated (M1, M2, M3) [periplasm] | several | - | - | -
Phenobarbital O-Glucuronide diffusion extracellular to periplasm | Phenobarbital O-Glucuronide [extracellular space] <-> Phenobarbital O-Glucuronide [periplasm] | several | - | - | -
Glucuronate transport in via proton symport Phenobarbital O-Glucuronide, periplasmatic | proton [periplasm] + Phenobarbital O-Glucuronide [periplasm] -> proton [cytosol] + Phenobarbital O-Glucuronide [cytosol] | several | - | - | -
beta-glucuronidase reaction product export P-Hydroxyphenobarbital, periplasmatic | P-Hydroxyphenobarbital [cytosol] -> P-Hydroxyphenobarbital [periplasm] | several | - | - | -
P-Hydroxyphenobarbital diffusion extracellular to periplasm | P-Hydroxyphenobarbital [extracellular space] <-> P-Hydroxyphenobarbital [periplasm] | several | - | - | -
Oxalate secretion by diffusion, periplasmatic | oxalate(2-) [cytosol] -> oxalate(2-) [periplasm] | several | - | - | -
oxalate(2-) diffusion extracellular to periplasm | oxalate(2-) [extracellular space] <-> oxalate(2-) [periplasm] | several | - | - | -
phenylacetate diffusion extracellular to periplasm | phenylacetate [extracellular space] <-> phenylacetate [periplasm] | several | - | - | -
phenylacetate transport in via proton symporter, periplasmatic | proton [periplasm] + phenylacetate [periplasm] <-> proton [cytosol] + phenylacetate [cytosol] | several | - | - | -
Lead diffusion extracellular to periplasm | Lead [extracellular space] <-> Lead [periplasm] | several | - | - | -
Lead (Pb+2) ABC transporter, periplasmatic | ATP [cytosol] + Water [cytosol] + Lead [cytosol] -> ADP [cytosol] + proton [cytosol] + Lead [periplasm] + hydrogenphosphate [cytosol] | several | - | - | -
p-Cresol diffusion extracellular to periplasm | p-Cresol [extracellular space] <-> p-Cresol [periplasm] | several | - | - | -
p-cresol transport via proton symport, periplasmatic | proton [periplasm] + p-Cresol [periplasm] <-> proton [cytosol] + p-Cresol [cytosol] | several | - | - | -
Protoheme diffusion extracellular to periplasm | Protoheme [extracellular space] <-> Protoheme [periplasm] | several | - | - | -
Heme transport via ABC system, periplasmatic | ATP [cytosol] + Water [cytosol] + Protoheme [periplasm] -> ADP [cytosol] + proton [cytosol] + Protoheme [cytosol] + hydrogenphosphate [cytosol] | several | - | - | -
L-phenylalanine diffusion extracellular to periplasm | L-phenylalanine [extracellular space] <-> L-phenylalanine [periplasm] | several | - | - | -
L-phenylalanine transport via proton symport, periplasmatic | proton [periplasm] + L-phenylalanine [periplasm] -> proton [cytosol] + L-phenylalanine [cytosol] | several | - | - | -
Transport of L-Phenylalanine  via Diffusion, periplasmatic | L-phenylalanine [periplasm] <-> L-phenylalanine [cytosol] | several | - | - | -
3-(3-Hydroxyphenyl)Propionate Glucuronide diffusion extracellular to periplasm | 3-(3-Hydroxyphenyl)Propionate Glucuronide [extracellular space] <-> 3-(3-Hydroxyphenyl)Propionate Glucuronide [periplasm] | several | - | - | -
Glucuronate transport in via proton symport 3-(3-Hydroxyphenyl)Propionate Glucuronide, periplasmatic | proton [periplasm] + 3-(3-Hydroxyphenyl)Propionate Glucuronide [periplasm] -> proton [cytosol] + 3-(3-Hydroxyphenyl)Propionate Glucuronide [cytosol] | several | - | - | -
beta-glucuronidase reaction product export 3-(3-hydroxyphenyl)propionate, periplasmatic | p-hydroxyphenylpropionic acid [cytosol] -> p-hydroxyphenylpropionic acid [periplasm] | several | - | - | -
p-hydroxyphenylpropionic acid diffusion extracellular to periplasm | p-hydroxyphenylpropionic acid [extracellular space] <-> p-hydroxyphenylpropionic acid [periplasm] | several | - | - | -
Phenacetin Glucuronide diffusion extracellular to periplasm | Phenacetin Glucuronide [extracellular space] <-> Phenacetin Glucuronide [periplasm] | several | - | - | -
Glucuronate transport in via proton symport Phenacetin Glucuronide, periplasmatic | proton [periplasm] + Phenacetin Glucuronide [periplasm] -> proton [cytosol] + Phenacetin Glucuronide [cytosol] | several | - | - | -
Pimelate diffusion extracellular to periplasm | Pimelate [extracellular space] <-> Pimelate [periplasm] | several | - | - | -
pimelate transport via diffusion, reversible, periplasmatic | Pimelate [periplasm] <-> Pimelate [cytosol] | several | - | - | -
phosphate transport via ABC system, periplasmatic | ATP [cytosol] + Water [cytosol] + hydrogenphosphate [periplasm] -> ADP [cytosol] + proton [cytosol] + 2 hydrogenphosphate [cytosol] | several | - | - | -
PIt6b irreversible, periplasmatic | proton [periplasm] + hydrogenphosphate [periplasm] -> proton [cytosol] + hydrogenphosphate [cytosol] | several | - | - | -
PIt7ir, periplasmatic | 3 Sodium [periplasm] + hydrogenphosphate [periplasm] -> 3 Sodium [cytosol] + hydrogenphosphate [cytosol] | several | - | - | -
hydrogenphosphate diffusion extracellular to periplasm | hydrogenphosphate [extracellular space] <-> hydrogenphosphate [periplasm] | several | - | - | -
(R)-Pantothenate diffusion extracellular to periplasm | (R)-Pantothenate [extracellular space] <-> (R)-Pantothenate [periplasm] | several | - | - | -
Pantothenate sodium symporter, periplasmatic | Sodium [periplasm] + (R)-Pantothenate [periplasm] -> Sodium [cytosol] + (R)-Pantothenate [cytosol] | several | - | - | -
Propionate transport via proton symport reversible, periplasmatic | proton [cytosol] + Propionate [cytosol] <-> proton [periplasm] + Propionate [periplasm] | several | - | - | -
propionate diffusion extracellular to periplasm | Propionate [extracellular space] <-> Propionate [periplasm] | several | - | - | -
Diphosphate exporter, periplasmatic | Diphosphate [cytosol] -> Diphosphate [periplasm] | several | - | - | -
Diphosphate diffusion extracellular to periplasm | Diphosphate [extracellular space] <-> Diphosphate [periplasm] | several | - | - | -
Phenylpropanoate diffusion extracellular to periplasm | Phenylpropanoate [extracellular space] <-> Phenylpropanoate [periplasm] | several | - | - | -
3-phenylpropionate transport via proton symport, reversible, periplasmatic | proton [periplasm] + Phenylpropanoate [periplasm] <-> proton [cytosol] + Phenylpropanoate [cytosol] | several | - | - | -
Probenecid Acyl Beta-D-Glucuronide diffusion extracellular to periplasm | Probenecid Acyl Beta-D-Glucuronide [extracellular space] <-> Probenecid Acyl Beta-D-Glucuronide [periplasm] | several | - | - | -
Glucuronate transport in via proton symport Probenecid Acyl Beta-D-Glucuronide, periplasmatic | proton [periplasm] + Probenecid Acyl Beta-D-Glucuronide [periplasm] -> proton [cytosol] + Probenecid Acyl Beta-D-Glucuronide [cytosol] | several | - | - | -
beta-glucuronidase reaction product export Probenecid, periplasmatic | Probenecid [cytosol] -> Probenecid [periplasm] | several | - | - | -
Probenecid diffusion extracellular to periplasm | Probenecid [extracellular space] <-> Probenecid [periplasm] | several | - | - | -
Prontosil Glucuronide diffusion extracellular to periplasm | Prontosil Glucuronide [extracellular space] <-> Prontosil Glucuronide [periplasm] | several | - | - | -
Glucuronate transport in via proton symport Prontosil Glucuronide, periplasmatic | proton [periplasm] + Prontosil Glucuronide [periplasm] -> proton [cytosol] + Prontosil Glucuronide [cytosol] | several | - | - | -
beta-glucuronidase reaction product export Prontosil, periplasmatic | Prontosil [cytosol] -> Prontosil [periplasm] | several | - | - | -
Prontosil diffusion extracellular to periplasm | Prontosil [extracellular space] <-> Prontosil [periplasm] | several | - | - | -
Propranolol Glucuronide diffusion extracellular to periplasm | Propranolol Glucuronide [extracellular space] <-> Propranolol Glucuronide [periplasm] | several | - | - | -
Glucuronate transport in via proton symport Propranolol Glucuronide, periplasmatic | proton [periplasm] + Propranolol Glucuronide [periplasm] -> proton [cytosol] + Propranolol Glucuronide [cytosol] | several | - | - | -
beta-glucuronidase reaction product export Propranolol, periplasmatic | Propranolol [cytosol] -> Propranolol [periplasm] | several | - | - | -
Propranolol diffusion extracellular to periplasm | Propranolol [extracellular space] <-> Propranolol [periplasm] | several | - | - | -
L-proline diffusion extracellular to periplasm | L-proline [extracellular space] <-> L-proline [periplasm] | several | - | - | -
Transport of Proline via Pat4, periplasmatic | L-proline [periplasm] <-> L-proline [cytosol] | several | - | - | -
L-proline transport via ABC system, periplasmatic | ATP [cytosol] + Water [cytosol] + L-proline [periplasm] -> ADP [cytosol] + proton [cytosol] + hydrogenphosphate [cytosol] + L-proline [cytosol] | several | - | - | -
L proline transport in via proton symport, periplasmatic | proton [periplasm] + L-proline [periplasm] -> proton [cytosol] + L-proline [cytosol] | several | - | - | -
Na+/Proline-L Symporter, periplasmatic | Sodium [periplasm] + L-proline [periplasm] -> Sodium [cytosol] + L-proline [cytosol] | several | - | - | -
Paroxetine Mii Glucuronide diffusion extracellular to periplasm | Paroxetine Mii Glucuronide [extracellular space] <-> Paroxetine Mii Glucuronide [periplasm] | several | - | - | -
Glucuronate transport in via proton symport Paroxetine Mii Glucuronide, periplasmatic | proton [periplasm] + Paroxetine Mii Glucuronide [periplasm] -> proton [cytosol] + Paroxetine Mii Glucuronide [cytosol] | several | - | - | -
beta-glucuronidase reaction product export Paroxetine Mii, periplasmatic | Paroxetine Mii [cytosol] -> Paroxetine Mii [periplasm] | several | - | - | -
Paroxetine Mii diffusion extracellular to periplasm | Paroxetine Mii [extracellular space] <-> Paroxetine Mii [periplasm] | several | - | - | -
Paroxetine Mi Glucuronide diffusion extracellular to periplasm | Paroxetine Mi Glucuronide [extracellular space] <-> Paroxetine Mi Glucuronide [periplasm] | several | - | - | -
Glucuronate transport in via proton symport Paroxetine Mi Glucuronide, periplasmatic | proton [periplasm] + Paroxetine Mi Glucuronide [periplasm] -> proton [cytosol] + Paroxetine Mi Glucuronide [cytosol] | several | - | - | -
beta-glucuronidase reaction product export Paroxetine Mi, periplasmatic | Paroxetine Mi [cytosol] -> Paroxetine Mi [periplasm] | several | - | - | -
Paroxetine Mi diffusion extracellular to periplasm | Paroxetine Mi [extracellular space] <-> Paroxetine Mi [periplasm] | several | - | - | -
pitavastatin-glucuronide diffusion extracellular to periplasm | pitavastatin-glucuronide [extracellular space] <-> pitavastatin-glucuronide [periplasm] | several | - | - | -
Glucuronate transport in via proton symport pitavastatin-glucuronide, periplasmatic | proton [periplasm] + pitavastatin-glucuronide [periplasm] -> proton [cytosol] + pitavastatin-glucuronide [cytosol] | several | - | - | -
beta-glucuronidase reaction product export pitavastatin, periplasmatic | pitavastatin [cytosol] -> pitavastatin [periplasm] | several | - | - | -
pitavastatin diffusion extracellular to periplasm | pitavastatin [extracellular space] <-> pitavastatin [periplasm] | several | - | - | -
pravastatin glucuronide diffusion extracellular to periplasm | pravastatin glucuronide [extracellular space] <-> pravastatin glucuronide [periplasm] | several | - | - | -
Glucuronate transport in via proton symport pravastatin glucuronide, periplasmatic | proton [periplasm] + pravastatin glucuronide [periplasm] -> proton [cytosol] + pravastatin glucuronide [cytosol] | several | - | - | -
beta-glucuronidase reaction product export pravastatin, periplasmatic | pravastatin [cytosol] -> pravastatin [periplasm] | several | - | - | -
pravastatin diffusion extracellular to periplasm | pravastatin [extracellular space] <-> pravastatin [periplasm] | several | - | - | -
Pyridoxamine diffusion extracellular to periplasm | Pyridoxamine [extracellular space] <-> Pyridoxamine [periplasm] | several | - | - | -
Pyridoxamine transport via ECF transporter, periplasmatic | ATP [cytosol] + Water [cytosol] + Pyridoxamine [periplasm] -> ADP [cytosol] + proton [cytosol] + hydrogenphosphate [cytosol] + Pyridoxamine [cytosol] | several | - | - | -
Pyridoxine diffusion extracellular to periplasm | Pyridoxine [extracellular space] <-> Pyridoxine [periplasm] | several | - | - | -
Pyridoxine transport via ECF transporter, periplasmatic | ATP [cytosol] + Water [cytosol] + Pyridoxine [periplasm] -> ADP [cytosol] + proton [cytosol] + hydrogenphosphate [cytosol] + Pyridoxine [cytosol] | several | - | - | -
Pyridoxal diffusion extracellular to periplasm | Pyridoxal [extracellular space] <-> Pyridoxal [periplasm] | several | - | - | -
Pyridoxal transport via ECF transporter, periplasmatic | ATP [cytosol] + Water [cytosol] + Pyridoxal [periplasm] -> ADP [cytosol] + proton [cytosol] + hydrogenphosphate [cytosol] + Pyridoxal [cytosol] | several | - | - | -
Lactam N-Glucuronide Of R406 diffusion extracellular to periplasm | Lactam N-Glucuronide Of R406 [extracellular space] <-> Lactam N-Glucuronide Of R406 [periplasm] | several | - | - | -
Glucuronate transport in via proton symport Lactam N-Glucuronide Of R406, periplasmatic | proton [periplasm] + Lactam N-Glucuronide Of R406 [periplasm] -> proton [cytosol] + Lactam N-Glucuronide Of R406 [cytosol] | several | - | - | -
beta-glucuronidase reaction product export R406, periplasmatic | R406 [cytosol] -> R406 [periplasm] | several | - | - | -
R406 diffusion extracellular to periplasm | R406 [extracellular space] <-> R406 [periplasm] | several | - | - | -
Glucuronide R529 diffusion extracellular to periplasm | Glucuronide R529 [extracellular space] <-> Glucuronide R529 [periplasm] | several | - | - | -
Glucuronate transport in via proton symport Glucuronide R529, periplasmatic | proton [periplasm] + Glucuronide R529 [periplasm] -> proton [cytosol] + Glucuronide R529 [cytosol] | several | - | - | -
beta-glucuronidase reaction product export R529, periplasmatic | R529 [cytosol] -> R529 [periplasm] | several | - | - | -
R529 diffusion extracellular to periplasm | R529 [extracellular space] <-> R529 [periplasm] | several | - | - | -
R788 (Fostamatinib) diffusion extracellular to periplasm | R788 (Fostamatinib) [extracellular space] <-> R788 (Fostamatinib) [periplasm] | several | - | - | -
regorafenib-N-?î?Ö-glucuronide diffusion extracellular to periplasm | regorafenib-N-ß-glucuronide [extracellular space] <-> regorafenib-N-ß-glucuronide [periplasm] | several | - | - | -
Glucuronate transport in via proton symport regorafenib-glucuronide, periplasmatic | proton [periplasm] + regorafenib-N-ß-glucuronide [periplasm] -> proton [cytosol] + regorafenib-N-ß-glucuronide [cytosol] | several | - | - | -
beta-glucuronidase reaction product export regorafenib, periplasmatic | Regorafenib [cytosol] -> Regorafenib [periplasm] | several | - | - | -
Regorafenib diffusion extracellular to periplasm | Regorafenib [extracellular space] <-> Regorafenib [periplasm] | several | - | - | -
Repaglinide Acyl-Beta-D-Glucuronide diffusion extracellular to periplasm | Repaglinide Acyl-Beta-D-Glucuronide [extracellular space] <-> Repaglinide Acyl-Beta-D-Glucuronide [periplasm] | several | - | - | -
Glucuronate transport in via proton symport Repaglinide Acyl-Beta-D-Glucuronide, periplasmatic | proton [periplasm] + Repaglinide Acyl-Beta-D-Glucuronide [periplasm] -> proton [cytosol] + Repaglinide Acyl-Beta-D-Glucuronide [cytosol] | several | - | - | -
beta-glucuronidase reaction product export Repaglinide, periplasmatic | Repaglinide [cytosol] -> Repaglinide [periplasm] | several | - | - | -
Repaglinide diffusion extracellular to periplasm | Repaglinide [extracellular space] <-> Repaglinide [periplasm] | several | - | - | -
Riboflavin diffusion extracellular to periplasm | Riboflavin [extracellular space] <-> Riboflavin [periplasm] | several | - | - | -
riboflavin transport in via proton symport reversible, periplasmatic | proton [periplasm] + Riboflavin [periplasm] <-> proton [cytosol] + Riboflavin [cytosol] | several | - | - | -
D-ribose diffusion extracellular to periplasm | D-ribose [extracellular space] <-> D-ribose [periplasm] | several | - | - | -
D-ribose transport via ABC system, periplasmatic | ATP [cytosol] + Water [cytosol] + D-ribose [periplasm] -> ADP [cytosol] + proton [cytosol] + hydrogenphosphate [cytosol] + D-ribose [cytosol] | several | 3.6.3.17 | - | -
D-ribose transport out via ABC system, periplasmatic | ATP [cytosol] + Water [cytosol] + D-ribose [cytosol] -> ADP [cytosol] + proton [cytosol] + hydrogenphosphate [cytosol] + D-ribose [periplasm] | several | - | - | -
SKF 104557 Carbamyl Glucuronide diffusion extracellular to periplasm | SKF 104557 Carbamyl Glucuronide [extracellular space] <-> SKF 104557 Carbamyl Glucuronide [periplasm] | several | - | - | -
Glucuronate transport in via proton symport SKF 104557 Carbamyl Glucuronide, periplasmatic | proton [periplasm] + SKF 104557 Carbamyl Glucuronide [periplasm] -> proton [cytosol] + SKF 104557 Carbamyl Glucuronide [cytosol] | several | - | - | -
beta-glucuronidase reaction product export SKF 104557  (N-Despropyl Ropinirole), periplasmatic | SKF 104557 (N-Despropyl Ropinirole) [cytosol] -> SKF 104557 (N-Despropyl Ropinirole) [periplasm] | several | - | - | -
SKF 104557  (N-Despropyl Ropinirole) diffusion extracellular to periplasm | SKF 104557 (N-Despropyl Ropinirole) [extracellular space] <-> SKF 104557 (N-Despropyl Ropinirole) [periplasm] | several | - | - | -
SKF 96990 Glucuronide diffusion extracellular to periplasm | SKF 96990 Glucuronide [extracellular space] <-> SKF 96990 Glucuronide [periplasm] | several | - | - | -
Glucuronate transport in via proton symport SKF 96990 Glucuronide, periplasmatic | proton [periplasm] + SKF 96990 Glucuronide [periplasm] -> proton [cytosol] + SKF 96990 Glucuronide [cytosol] | several | - | - | -
beta-glucuronidase reaction product export SKF 96990, periplasmatic | SKF 96990 [cytosol] -> SKF 96990 [periplasm] | several | - | - | -
SKF 96990 diffusion extracellular to periplasm | SKF 96990 [extracellular space] <-> SKF 96990 [periplasm] | several | - | - | -
SKF 89124 Glucuronide diffusion extracellular to periplasm | SKF 89124 Glucuronide [extracellular space] <-> SKF 89124 Glucuronide [periplasm] | several | - | - | -
Glucuronate transport in via proton symport SKF 89124 Glucuronide, periplasmatic | proton [periplasm] + SKF 89124 Glucuronide [periplasm] -> proton [cytosol] + SKF 89124 Glucuronide [cytosol] | several | - | - | -
beta-glucuronidase reaction product export Hydroxy Ropinirole, periplasmatic | Hydroxy Ropinirole [cytosol] -> Hydroxy Ropinirole [periplasm] | several | - | - | -
Hydroxy Ropinirole diffusion extracellular to periplasm | Hydroxy Ropinirole [extracellular space] <-> Hydroxy Ropinirole [periplasm] | several | - | - | -
rosuvastatin-glucuronide diffusion extracellular to periplasm | rosuvastatin-glucuronide [extracellular space] <-> rosuvastatin-glucuronide [periplasm] | several | - | - | -
Glucuronate transport in via proton symport rosuvastatin-glucuronide, periplasmatic | proton [periplasm] + rosuvastatin-glucuronide [periplasm] -> proton [cytosol] + rosuvastatin-glucuronide [cytosol] | several | - | - | -
beta-glucuronidase reaction product export rosuvastatin, periplasmatic | rosuvastatin [cytosol] -> rosuvastatin [periplasm] | several | - | - | -
rosuvastatin diffusion extracellular to periplasm | rosuvastatin [extracellular space] <-> rosuvastatin [periplasm] | several | - | - | -
R-6-Hydroxywarfarin Glucuronate diffusion extracellular to periplasm | R-6-Hydroxywarfarin Glucuronate [extracellular space] <-> R-6-Hydroxywarfarin Glucuronate [periplasm] | several | - | - | -
Glucuronate transport in via proton symport R-6-Hydroxywarfarin Glucuronate, periplasmatic | R-6-Hydroxywarfarin Glucuronate [periplasm] + proton [periplasm] -> R-6-Hydroxywarfarin Glucuronate [cytosol] + proton [cytosol] | several | - | - | -
beta-glucuronidase reaction product export R-6-Hydroxywarfarin, periplasmatic | R-6-Hydroxywarfarin [cytosol] -> R-6-Hydroxywarfarin [periplasm] | several | - | - | -
R-6-Hydroxywarfarin diffusion extracellular to periplasm | R-6-Hydroxywarfarin [extracellular space] <-> R-6-Hydroxywarfarin [periplasm] | several | - | - | -
R-7-Hydroxy Warfarin Glucuronate diffusion extracellular to periplasm | R-7-Hydroxy Warfarin Glucuronate [extracellular space] <-> R-7-Hydroxy Warfarin Glucuronate [periplasm] | several | - | - | -
Glucuronate transport in via proton symport R-7-Hydroxy Warfarin Glucuronate, periplasmatic | R-7-Hydroxy Warfarin Glucuronate [periplasm] + proton [periplasm] -> R-7-Hydroxy Warfarin Glucuronate [cytosol] + proton [cytosol] | several | - | - | -
beta-glucuronidase reaction product export R-7-Hydroxywarfarin, periplasmatic | R-7-Hydroxywarfarin [cytosol] -> R-7-Hydroxywarfarin [periplasm] | several | - | - | -
R-7-Hydroxywarfarin diffusion extracellular to periplasm | R-7-Hydroxywarfarin [extracellular space] <-> R-7-Hydroxywarfarin [periplasm] | several | - | - | -
R-8-Hydroxywarfarin Glucuronate diffusion extracellular to periplasm | R-8-Hydroxywarfarin Glucuronate [extracellular space] <-> R-8-Hydroxywarfarin Glucuronate [periplasm] | several | - | - | -
Glucuronate transport in via proton symport R-8-Hydroxywarfarin Glucuronate, periplasmatic | R-8-Hydroxywarfarin Glucuronate [periplasm] + proton [periplasm] -> R-8-Hydroxywarfarin Glucuronate [cytosol] + proton [cytosol] | several | - | - | -
beta-glucuronidase reaction product export R-8-Hydroxywarfarin, periplasmatic | R-8-Hydroxywarfarin [cytosol] -> R-8-Hydroxywarfarin [periplasm] | several | - | - | -
R-8-Hydroxywarfarin diffusion extracellular to periplasm | R-8-Hydroxywarfarin [extracellular space] <-> R-8-Hydroxywarfarin [periplasm] | several | - | - | -
Salicin diffusion extracellular to periplasm | Salicin [extracellular space] <-> Salicin [periplasm] | several | - | - | -
salicin transport via PEP:Pyr PTS, periplasmatic | Phosphoenolpyruvate [cytosol] + Salicin [periplasm] -> Pyruvate [cytosol] + Salicin 6-phosphate [cytosol] | several | - | - | -
D-glucitol diffusion extracellular to periplasm | D-glucitol [extracellular space] <-> D-glucitol [periplasm] | several | - | - | -
D sorbitol transport via PEPPyr PTS, periplasmatic | Phosphoenolpyruvate [cytosol] + D-glucitol [periplasm] -> Pyruvate [cytosol] + D-Sorbitol 6-phosphate [cytosol] | several | - | - | -
beta-glucuronidase reaction product export Sb-611855 (Intermediate Of M3), periplasmatic | Sb-611855 (Intermediate Of M3) [cytosol] -> Sb-611855 (Intermediate Of M3) [periplasm] | several | - | - | -
Sb-611855 (Intermediate Of M3) diffusion extracellular to periplasm | Sb-611855 (Intermediate Of M3) [extracellular space] <-> Sb-611855 (Intermediate Of M3) [periplasm] | several | - | - | -
beta-glucuronidase reaction product export Sb_Y (Intermediate Of M4), periplasmatic | Sb_Y (Intermediate Of M4) [cytosol] -> Sb_Y (Intermediate Of M4) [periplasm] | several | - | - | -
Sb_Y (Intermediate Of M4) diffusion extracellular to periplasm | Sb_Y (Intermediate Of M4) [extracellular space] <-> Sb_Y (Intermediate Of M4) [periplasm] | several | - | - | -
SCH 488128 diffusion extracellular to periplasm | SCH 488128 [extracellular space] <-> SCH 488128 [periplasm] | several | - | - | -
Glucuronate transport in via proton symport SCH 488128, periplasmatic | proton [periplasm] + SCH 488128 [periplasm] -> proton [cytosol] + SCH 488128 [cytosol] | several | - | - | -
SCH 57871 Glucuronide diffusion extracellular to periplasm | SCH 57871 Glucuronide [extracellular space] <-> SCH 57871 Glucuronide [periplasm] | several | - | - | -

Subsystem: Transport, periplasmatic